Organism: Mus musculus
Category: Metabolite Pathway / Metabolic

## Summary
A triglyceride (TG, triacylglycerol, TAG, or triacylglyceride) is an ester derived from glycerol and three fatty acids. Triglycerides are the main constituents of body fat in humans and other animals, as well as vegetable fat. They are also present in the blood to enable the bidirectional transference of adipose fat and blood glucose from the liver, and are a major component of human skin oils. (Wikipedia) De novo biosynthesis of triglycerides is also known as the phosphatidic acid pathway, and it is mainly associated with the liver and adipose tissue. All membrane-localized enzymes are coloured dark green in the image. First, dihydroxyacetone phosphate (or glycerone phosphate) from glycolysis is used by the cytosolic enzyme glycerol-3-phosphate dehydrogenase [NAD(+)] to synthesize sn-glycerol 3-phosphate. Second, the mitochondrial outer membrane enzyme glycerol-3-phosphate acyltransferase esterifies an acyl-group to the sn-1 position of sn-glycerol 3-phosphate to form 1-acyl-sn-glycerol 3-phosphate (lysophosphatidic acid or LPA). The next three steps are localized to the endoplasmic reticulum membrane. The enzyme 1-acyl-sn-glycerol-3-phosphate acyltransferase converts LPA into phosphatidic acid (1,2-diacyl-sn-glycerol 3-phosphate) by esterifying an acyl-group to the sn-2 position of the glycerol backbone. Next, magnesium-dependent phosphatidate phosphatase catalyzes the conversion of phosphatidic acid into diacylglycerol. Last, the enzyme diacylglycerol O-acyltransferase synthesizes triacylglycerol from diacylglycerol and a fatty acyl-CoA.

## Reactions among these elements
1. Dihydroxyacetone phosphate + NADH => Glycerol 3-phosphate + NAD; enzyme: Glycerol-3-phosphate dehydrogenase [NAD(+)], cytoplasmic (Gpd1)
2. Eicosanoyl-CoA + Glycerol 3-phosphate => Coenzyme A + LysoPA(20:0/0:0); enzyme: Glycerol-3-phosphate acyltransferase (Gpam)
3. LysoPA(20:0/0:0) + Pentadecanoyl-CoA => Coenzyme A + PA(20:0/15:0); enzyme: 1-Acyl-sn-glycerol-3-phosphate acyltransferase (Agpat2)
4. PA(20:0/15:0) + Water => DG(20:0/15:0/0:0) + Phosphate; enzyme: Phosphatidate phosphatase (Lpin1)
5. DG(20:0/15:0/0:0) + Dihomo-γ-Linolenoyl-CoA => TG(20:0/15:0/20:3(8Z,11Z,14Z)) + Coenzyme A; enzyme: Diacylglycerol O-acyltransferase

## Proteins
Glycerol-3-phosphate dehydrogenase [NAD(+)], cytoplasmic (Gpd1, P13707); Glycerol-3-phosphate dehydrogenase [NAD(+)], cytoplasmic (Gpd1, Q5DTS5); Glycerol-3-phosphate acyltransferase; 1-acyl-sn-glycerol-3-phosphate acyltransferase

## Genes in the diagram
Gpam, Agpat1, Lpin1, Dgat1

## Metabolites
Coenzyme A; DG(20:0/15:0/0:0); Dihomo-γ-Linolenoyl-CoA; Dihydroxyacetone phosphate; Eicosanoyl-CoA; Glycerol 3-phosphate; Hydrogen Ion; LysoPA(20:0/0:0); NAD; NADH; PA(20:0/15:0); Pentadecanoyl-CoA; Phosphate; TG(20:0/15:0/20:3(8Z,11Z,14Z)); Water

## References
PMID 3027100, PMID 3755721, PMID 3015943, PMID 1721057, PMID 16682971, PMID 16141072, PMID 9299423, PMID 14656967, PMID 15367102, PMID 11792863, PMID 11138012, PMID 9789033

Pathway: De Novo Triacylglycerol Biosynthesis TG(20:0/15:0/20:3(8Z,11Z,14Z)) (SMP0140516)